AGORA 1.03 Brevibacillus agri 5-2: Lysine metabolism
Organism: Brevibacillus agri 5-2
9 reactions and 12 genes.

reaction | equation | compartment | EC | gene rule | PMID
ACCOALYS2: Lysine biosynthesis AAA pathway 2/AcetylCoA to Lysine | N2-Acetyl-L-aminoadipyl-delta-phosphate + NADPH => N2-Acetyl-L-aminoadipate semialdehyde + NADP+ + phosphate | cytosol | - | g.240096.CDS.3175 | -
DAPDA: N-acetyl-L,L-diaminopimelate deacetylase | H2O + N6-Acetyl-LL-2,6-diaminoheptanedioate <=> LL-2,6-Diaminoheptanedioate + acetate | cytosol | 3.5.1.47 | g.240096.CDS.3527 or g.240096.CDS.4676 | -
DAPE: diaminopimelate epimerase | LL-2,6-Diaminoheptanedioate <=> meso-2,6-Diaminoheptanedioate | cytosol | 5.1.1.7 | g.240096.CDS.159 | -
DAPDC: diaminopimelate decarboxylase | meso-2,6-Diaminoheptanedioate + H+ => CO2 + L-lysinium(1+) | cytosol | 4.1.1.20 | g.240096.CDS.529 or g.240096.CDS.801 | -
LYSAM: Lysine 2,3-aminomutase (EC 5.4.3.2) | L-lysinium(1+) <=> (3S)-3,6-Diaminohexanoate | cytosol | 5.4.3.2 | g.240096.CDS.177 | -
LYSDC: lysine decarboxylase | H+ + L-lysinium(1+) => 1,5-Diaminopentane + CO2 | cytosol | 4.1.1.18 | g.240096.CDS.3265 or g.240096.CDS.4952 | -
L2A6ODs: L-2-Amino-6-oxopimelate conversion to 2,3,4,5-Tetrahydrodipicolinate (spontaneous) | L-2-Amino-6-oxopimelate => H2O + H+ + 2,3,4,5-Tetrahydrodipicolinate | cytosol | - | unknown gene | -
SACCRPOR: N6-(L-1,3-Dicarboxypropyl)-L-lysine:NAD+ oxidoreductase | H2O + NAD+ + L-saccharopinate(1-) <=> L-allysine + L-glutamate(1-) + H+ + NADH | cytosol | - | g.240096.CDS.1426 or g.240096.CDS.1672 | -
SDPTA: succinyldiaminopimelate transaminase | 2-Oxoglutarate + N-Succinyl-LL-2,6-diaminoheptanedioate <=> L-glutamate(1-) + N-Succinyl-2-L-amino-6-oxoheptanedioate | cytosol | 2.6.1.17 | g.240096.CDS.3260 | -

Genes: g.240096.CDS.3175, g.240096.CDS.3527, g.240096.CDS.4676, g.240096.CDS.529, g.240096.CDS.801, g.240096.CDS.159, g.240096.CDS.177, g.240096.CDS.3265, g.240096.CDS.4952, g.240096.CDS.1426, g.240096.CDS.1672, g.240096.CDS.3260